LPL_AU3 (Devlin-Moyer/macaw): map01230
Organism: Lactiplantibacillus plantarum WCFS1
84 reactions and 113 genes.

- D-Glycerate 2-phosphate <-> 3-Phospho-D-glycerate in the cytosol. Phosphoglycerate mutase (EC 5.4.2.1, 5.4.2.11, 5.4.2.12), encoded by (lp_3170) or (lp_0900) or (lp_1785) or (lp_0901) or (lp_2868) or (lp_2785) or (lp_2170) or (lp_0971) or (lp_0597) or (lp_0205) or (lp_1838) or (lp_3495) or (lp_3234) or (lp_3502) or (lp_1685).
- 3-Phospho-D-glycerate + Nicotinamide adenine dinucleotide -> 3-Phosphohydroxypyruvate + H+ + Nicotinamide adenine dinucleotide - reduced in the cytosol. Phosphoglycerate dehydrogenase (EC 1.1.1.95), encoded by (lp_2790) or (lp_0203) or (lp_0785).
- 3-Phosphohydroxypyruvate + L-Glutamate -> 2-Oxoglutarate + O-Phospho-L-serine in the cytosol. Phosphoserine transaminase (EC 2.6.1.52), encoded by (lp_0204) or (lp_0710).
- N2-Acetyl-L-ornithine + 2-Oxoglutarate <-> L-Glutamate + N-Acetyl-L-glutamate 5-semialdehyde in the cytosol. Acetylornithine transaminase (EC 2.6.1.11), encoded by (lp_0531) or (lp_1721).
- Nicotinamide adenine dinucleotide phosphate + Phosphate + N-Acetyl-L-glutamate 5-semialdehyde <-> H+ + Nicotinamide adenine dinucleotide phosphate - reduced + N-Acetyl-L-glutamyl 5-phosphate in the cytosol. N-acetyl-g-glutamyl-phosphate reductase (EC 1.2.1.38), encoded by lp_0528.
- 2-Oxoglutarate + N-Succinyl-LL-2,6-diaminoheptanedioate <-> L-Glutamate + N-Succinyl-2-L-amino-6-oxoheptanedioate in the cytosol. Succinyldiaminopimelate transaminase (EC 2.6.1.17), encoded by (lp_0874) or (lp_1739) or (lp_1280) or (lp_1721) or (lp_0531) or (lp_0204) or (lp_2684) or (lp_0339).
- L-Glutamate + N-Acetyl-L-2-amino-6-oxopimelate <-> 2-Oxoglutarate + N6-Acetyl-LL-2,6-diaminoheptanedioate in the cytosol. E N-acetyl-L,L-diaminopimelate aminotransferase (EC 2.6.1.-), encoded by lp_0531.
- 2-Oxoglutarate + L-Aspartate <-> L-Glutamate + Oxaloacetate in the cytosol. Aspartate transaminase (EC 2.6.1.1), encoded by (lp_0710) or (lp_1280) or (lp_0874) or (lp_2684) or (lp_1739) or (lp_0339) or (lp_2057).
- 2-Oxoglutarate + L-Phenylalanine <-> Phenylpyruvate + L-Glutamate in the cytosol. Phenylalanine transaminase (EC 2.6.1.1, 2.6.1.5, 2.6.1.57), encoded by (lp_1280) or (lp_1739) or (lp_2551) or (lp_2684) or (lp_0874) or (lp_0339) or (lp_2057) or (lp_2557) or (lp_2390).
- 2-Oxoglutarate + L-Valine <-> L-Glutamate + 3-Methyl-2-oxobutanoate in the cytosol. Valine transaminase (EC 2.6.1.42, 2.6.1.6), encoded by lp_2390.
- 2-Oxoglutarate + L-Leucine <-> 4-Methyl-2-oxopentanoate + L-Glutamate in the cytosol. Leucine transaminase (EC 2.6.1.42, 2.6.1.6, 2.6.1.67), encoded by lp_2390.
- 4-Methyl-2-oxopentanoate + L-Glutamate -> 2-Oxoglutarate + L-Leucine in the cytosol. Leucine transaminase (irreversible) (EC 2.6.1.42, 2.6.1.6, 2.6.1.67), encoded by lp_2390.
- 2-Oxoglutarate + L-Isoleucine <-> L-Glutamate + (S)-3-Methyl-2-oxopentanoate in the cytosol. Isoleucine transaminase (EC 2.6.1.42), encoded by lp_2390.
- L-Glutamate + Acetyl-CoA -> N-Acetyl-L-glutamate + Coenzyme A + H+ in the cytosol. N-acetylglutamate synthase (EC 2.3.1.1), encoded by lp_0529.
- N-Acetyl-L-glutamate + ATP C10H12N5O13P3 -> N-Acetyl-L-glutamyl 5-phosphate + ADP C10H12N5O10P2 in the cytosol. Acetylglutamate kinase (EC 2.7.2.8), encoded by lp_0530.
- N2-Acetyl-L-ornithine + L-Glutamate <-> N-Acetyl-L-glutamate + Ornithine in the cytosol. Ornithine transacetylase (EC 2.3.1.35), encoded by (lp_0529) or (lp_1664).
- Ornithine + Carbamoyl phosphate <-> H+ + Phosphate + L-Citrulline in the cytosol. Ornithine carbamoyltransferase (EC 2.1.3.3), encoded by lp_0532.
- ATP C10H12N5O13P3 + L-Citrulline + L-Aspartate -> N(omega)-(L-Arginino)succinate + AMP C10H12N5O7P + H+ + Diphosphate in the cytosol. Argininosuccinate synthase (EC 6.3.4.5), encoded by (lp_0775) or (lp_0776).
- N(omega)-(L-Arginino)succinate <-> L-Arginine + Fumarate in the cytosol. Argininosuccinate lyase (EC 4.3.2.1), encoded by (lp_0775) or (lp_0776).
- L-Glutamate + 3-(Imidazol-4-yl)-2-oxopropyl phosphate -> 2-Oxoglutarate + L-Histidinol phosphate in the cytosol. Histidinol-phosphate transaminase (EC 2.6.1.9), encoded by lp_2551.
- 2-Oxoglutarate + L-Alanine <-> L-Glutamate + Pyruvate in the cytosol. L-alanine transaminase (EC 2.6.1.2), encoded by (lp_0339) or (lp_1739) or (lp_1280) or (lp_2057) or (lp_2684) or (lp_0874) or (lp_0710).
- L-Glutamate + ATP C10H12N5O13P3 -> L-Glutamate 5-phosphate + ADP C10H12N5O10P2 in the cytosol. Glutamate 5-kinase (EC 2.7.2.11), encoded by lp_0016.
- L-Glutamate 5-phosphate + H+ + Nicotinamide adenine dinucleotide phosphate - reduced -> L-Glutamate 5-semialdehyde + Nicotinamide adenine dinucleotide phosphate + Phosphate in the cytosol. Glutamate-5-semialdehyde dehydrogenase (EC 1.2.1.41), encoded by lp_0017.
- H+ + 2 Pyruvate -> (S)-2-Acetolactate + CO2 in the cytosol. Acetolactate synthase (EC 2.2.1.6), encoded by (lp_0852) or (lp_3589) or (lp_3587) or (lp_0849) or (lp_2629) or (lp_1005).
- ATP C10H12N5O13P3 + Bicarbonate + Pyruvate -> ADP C10H12N5O10P2 + H+ + Oxaloacetate + Phosphate in the cytosol. Pyruvate carboxylase (EC 6.4.1.1), encoded by (lp_1678) or (lp_2136).
- 2-Oxobutanoate + H+ + Pyruvate -> CO2 + (S)-2-Aceto-2-hydroxybutanoate in the cytosol. 2-aceto-2-hydroxybutanoate synthase (EC 2.2.1.6), encoded by lp_1005.
- L-Serine <-> H+ + Pyruvate + Ammonia in the cytosol. SER AL (EC 4.3.1.15, 4.3.1.17, 4.3.1.19), encoded by lp_2776.
- L-Histidinol phosphate + H2O -> L-Histidinol + Phosphate in the cytosol. Histidinol-phosphatase (EC 3.1.3.15), encoded by (lp_2558) or (lp_2147) or (lp_2563).
- H2O + L-Histidinol + 2 Nicotinamide adenine dinucleotide -> 3 H+ + L-Histidine + 2 Nicotinamide adenine dinucleotide - reduced in the cytosol. Histidinol dehydrogenase (EC 1.1.1.23), encoded by lp_2559.
- H2O + N6-Acetyl-LL-2,6-diaminoheptanedioate <-> LL-2,6-Diaminoheptanedioate + Acetate in the cytosol. N-acetyl-L,L-diaminopimelate deacetylase (EC 3.5.1.47), encoded by (lp_2263) or (lp_3044) or (lp_1664).
- LL-2,6-Diaminoheptanedioate <-> Meso-2,6-Diaminoheptanedioate in the cytosol. Diaminopimelate epimerase (EC 5.1.1.7), encoded by lp_2185.
- H+ + Meso-2,6-Diaminoheptanedioate -> CO2 + L-Lysine in the cytosol. Diaminopimelate decarboxylase (EC 4.1.1.20), encoded by lp_1713.
- H2O + O-Phospho-L-serine -> Phosphate + L-Serine in the cytosol. Phosphoserine phosphatase (L-serine) (EC 3.1.3.3), encoded by (lp_0597) or (lp_3170).
- C'-(3-Indolyl)-glycerol 3-phosphate + L-Serine -> Glyceraldehyde 3-phosphate + H2O + L-Tryptophan in the cytosol. Tryptophan synthase (indoleglycerol phosphate) (EC 4.2.1.20), encoded by lp_1658 and lp_1657.
- Dihydroxyacetone phosphate <-> Glyceraldehyde 3-phosphate in the cytosol. Triose-phosphate isomerase (EC 5.3.1.1), encoded by (lp_0790) or (lp_0791).
- Glyceraldehyde 3-phosphate + Phosphate + Nicotinamide adenine dinucleotide <-> Nicotinamide adenine dinucleotide - reduced + 3-Phospho-D-glyceroyl phosphate + H+ in the cytosol. Glyceraldehyde-3-phosphate dehydrogenase (EC 1.2.1.12, 1.2.1.59), encoded by lp_0789.
- 3-Phospho-D-glycerate + ATP C10H12N5O13P3 <-> ADP C10H12N5O10P2 + 3-Phospho-D-glyceroyl phosphate in the cytosol. Phosphoglycerate kinase (EC 2.7.2.3), encoded by lp_0790.
- 3-Phospho-D-glyceroyl phosphate + H+ + Nicotinamide adenine dinucleotide phosphate - reduced -> Glyceraldehyde 3-phosphate + Nicotinamide adenine dinucleotide phosphate + Phosphate in the cytosol. Glyceraldehyde-3-phosphate dehydrogenase (NAD(P)+) (phosphorylating) (EC 1.2.1.13, 1.2.1.59), encoded by lp_0789.
- L-Serine + Acetyl-CoA <-> Coenzyme A + O-Acetyl-L-serine in the cytosol. Serine O-acetyltransferase (EC 2.3.1.30), encoded by lp_0254.
- O-Acetyl-L-serine + Thiosulfate -> Acetate + S-Sulfo-L-cysteine in the cytosol. O-acetyl-L-serine sulfhydrylase (EC 2.5.1.47), encoded by (lp_0256) or (lp_2634).
- Hydrogen sulfide + O-Acetyl-L-serine -> H+ + L-Cysteine + Acetate in the cytosol. Cysteine synthase (EC 2.5.1.47, 2.5.1.65), encoded by (lp_2536) or (lp_0256).
- L-Cysteine + O-Succinyl-L-homoserine -> L-Cystathionine + H+ + Succinate in the cytosol. O-succinylhomoserine lyase (L-cysteine) (EC 2.5.1.48), encoded by (lp_2634) or (lp_2536) or (lp_0255).
- 5,6,7,8-Tetrahydrofolate + L-Serine <-> H2O + Glycine + 5,10-Methylenetetrahydrofolate in the cytosol. Glycine hydroxymethyltransferase, reversible (EC 2.1.2.1), encoded by lp_2375.
- L-Homocysteine + L-Serine -> H2O + L-Cystathionine in the cytosol. Cystathionine beta synthase (EC 4.2.1.22), encoded by lp_0256.
- Succinyl-CoA + 2,3,4,5-Tetrahydrodipicolinate + H2O -> Coenzyme A + N-Succinyl-2-L-amino-6-oxoheptanedioate in the cytosol. Tetrahydrodipicolinate succinylase (EC 2.3.1.117), encoded by lp_2264.
- ATP C10H12N5O13P3 + 5-Phospho-alpha-D-ribose 1-diphosphate -> Diphosphate + 1-(5-Phosphoribosyl)-ATP in the cytosol. ATP phosphoribosyltransferase (EC 2.4.2.17), encoded by lp_2560.
- 1-(5-Phosphoribosyl)-ATP + H2O -> H+ + Diphosphate + 1-(5-Phosphoribosyl)-AMP in the cytosol. Phosphoribosyl-ATP pyrophosphatase (EC 3.6.1.31), encoded by (lp_2553) or (lp_2552).
- 1-(5-Phosphoribosyl)-AMP + H2O -> 1-(5-Phosphoribosyl)-5-[(5-phosphoribosylamino)methylideneamino]imidazole-4-carboxamide in the cytosol. Phosphoribosyl-AMP cyclohydrolase (EC 3.5.4.19), encoded by lp_2553.
- 1-(5-Phosphoribosyl)-5-[(5-phosphoribosylamino)methylideneamino]imidazole-4-carboxamide <-> 5-[(5-phospho-1-deoxyribulos-1-ylamino)methylideneamino]-1-(5-phosphoribosyl)imidazole-4-carboxamide in the cytosol. 1-(5-phosphoribosyl)-5-[(5-phosphoribosylamino)methylideneamino)imidazole-4-carboxamide isomerase (EC 5.3.1.16), encoded by lp_2556.
- L-Glutamine + 5-[(5-phospho-1-deoxyribulos-1-ylamino)methylideneamino]-1-(5-phosphoribosyl)imidazole-4-carboxamide -> D-erythro-1-(Imidazol-4-yl)glycerol 3-phosphate + H+ + 5-Amino-1-(5-Phospho-D-ribosyl)imidazole-4-carboxamide + L-Glutamate in the cytosol. Imidazole-glycerol-3-phosphate synthase (EC 2.4.2.-, 4.1.3.-, 4.3.2.), encoded by (lp_2554 and lp_2557) or (lp_2557) or (lp_2554).
- D-erythro-1-(Imidazol-4-yl)glycerol 3-phosphate -> H2O + 3-(Imidazol-4-yl)-2-oxopropyl phosphate in the cytosol. Imidazoleglycerol-phosphate dehydratase (EC 4.2.1.19), encoded by lp_2558.
- N2-Acetyl-L-ornithine + H2O -> Ornithine + Acetate in the cytosol. Acetylornithine deacetylase (EC 3.5.1.14, 3.5.1.16), encoded by (lp_2855) or (lp_1923) or (lp_1664).
- S-Adenosyl-L-homocysteine + H2O -> Adenine + S-Ribosyl-L-homocysteine in the cytosol. S-adenosylhomocysteine nucleosidase (EC 3.2.2.9), encoded by lp_2181.
- S-Ribosyl-L-homocysteine -> 4,5-dihydroxy-2,3-pentanedione + L-Homocysteine in the cytosol. S-ribosylhomocysteine cleavage enzyme (EC 4.4.1.21), encoded by lp_0774.
- L-Homocysteine + 5 Methyltetrahydropteroyltri L glutamate C25H36N8O12 -> L-Methionine + Tetrahydropteroyltri L glutamate C24H34N8O12 in the cytosol. 5 methyltetrahydropteroyltriglutamate homocysteine S methyltransferase (EC 2.1.1.14), encoded by lp_1375.
- ATP C10H12N5O13P3 + H2O + L-Methionine -> S-Adenosyl-L-methionine + Diphosphate + Phosphate in the cytosol. Methionine adenosyltransferase (EC 2.5.1.6), encoded by lp_1301.
- 5-Methyltetrahydrofolate + L-Homocysteine -> L-Methionine + 5,6,7,8-Tetrahydrofolate + H+ in the cytosol. Methionine synthase (EC 2.1.1.13), encoded by (lp_1374 and lp_1375) or (lp_1375) or (lp_1374).
- D-Ribulose 5-phosphate <-> D-Xylulose 5-phosphate in the cytosol. Ribulose 5-phosphate 3-epimerase (EC 5.1.3.1), encoded by lp_1621.
- Nicotinamide adenine dinucleotide phosphate - reduced + 2 H+ + 1-Pyrroline-5-carboxylate -> Nicotinamide adenine dinucleotide phosphate + L-Proline in the cytosol. Pyrroline-5-carboxylate reductase (EC 1.5.1.2), encoded by lp_0561.
- D-Glycerate 2-phosphate <-> H2O + Phosphoenolpyruvate in the cytosol. Enolase (EC 4.2.1.11), encoded by lp_0792.
- D-Erythrose 4-phosphate + Phosphoenolpyruvate + H2O -> 2-Dehydro-3-deoxy-D-arabino-heptonate 7-phosphate + Phosphate in the cytosol. 3-deoxy-D-arabino-heptulosonate 7-phosphate synthetase (EC 2.5.1.54), encoded by lp_1085.
- 2-Dehydro-3-deoxy-D-arabino-heptonate 7-phosphate -> Phosphate + 3-Dehydroquinate in the cytosol. 3-dehydroquinate synthase (EC 4.2.3.4), encoded by lp_1086.
- 3-Dehydroquinate -> 3-Dehydroshikimate + H2O in the cytosol. 3-dehydroquinate dehydratase, irreversible (EC 4.2.1.10), encoded by (lp_0792) or (lp_3493).
- 3-Dehydroshikimate + H+ + Nicotinamide adenine dinucleotide phosphate - reduced <-> Shikimate + Nicotinamide adenine dinucleotide phosphate in the cytosol. Shikimate dehydrogenase (EC 1.1.1.25, 1.1.1.282), encoded by (lp_3498) or (lp_3499) or (lp_3494) or (lp_1084).
- ATP C10H12N5O13P3 + Shikimate -> ADP C10H12N5O10P2 + Shikimate 5-phosphate + H+ in the cytosol. Shikimate kinase (EC 2.7.1.71), encoded by (lp_1086) or (lp_2033).
- Shikimate 5-phosphate + Phosphoenolpyruvate <-> 5-O-(1-Carboxyvinyl)-3-phosphoshikimate + Phosphate in the cytosol. 3-phosphoshikimate 1-carboxyvinyltransferase (EC 2.5.1.19), encoded by lp_2035.
- 5-O-(1-Carboxyvinyl)-3-phosphoshikimate -> Chorismate + Phosphate in the cytosol. Chorismate synthase (EC 4.2.3.5), encoded by lp_2037.
- L-Glutamine + Chorismate -> L-Glutamate + H+ + Pyruvate + Anthranilate in the cytosol. Anthranilate synthase (EC 4.1.3.27), encoded by (lp_1654 and lp_1652) or (lp_1652) or (lp_0117) or (lp_1652 and lp_1653) or (lp_1654).
- Anthranilate + 5-Phospho-alpha-D-ribose 1-diphosphate -> N-(5-Phospho-D-ribosyl)anthranilate + Diphosphate in the cytosol. Anthranilate phosphoribosyltransferase (EC 2.4.2.18), encoded by (lp_1652) or (lp_1654).
- N-(5-Phospho-D-ribosyl)anthranilate -> 1-(2-Carboxyphenylamino)-1-deoxy-D-ribulose 5-phosphate in the cytosol. Phosphoribosylanthranilate isomerase (irreversible) (EC 5.3.1.24), encoded by (lp_1655) or (lp_2556) or (lp_1656).
- 1-(2-Carboxyphenylamino)-1-deoxy-D-ribulose 5-phosphate + H+ -> H2O + C'-(3-Indolyl)-glycerol 3-phosphate + CO2 in the cytosol. Indole-3-glycerol-phosphate synthase (EC 4.1.1.48), encoded by lp_1655.
- Chorismate -> Prephenate in the cytosol. Chorismate mutase (EC 5.4.99.5), encoded by lp_1085.
- ADP C10H12N5O10P2 + Phosphoenolpyruvate + H+ -> Pyruvate + ATP C10H12N5O13P3 in the cytosol. Pyruvate kinase (EC 2.7.1.40), encoded by (lp_1897) or (lp_1675).
- H2O + 2,3,4,5-Tetrahydrodipicolinate + Acetyl-CoA -> Coenzyme A + N-Acetyl-L-2-amino-6-oxopimelate in the cytosol. L-2,3,4,5-tetrahydrodipicolinate N2-acetyltransferase (EC 2.3.1.-, 2.3.1.89), encoded by lp_2264.
- L-Aspartate + ATP C10H12N5O13P3 <-> ADP C10H12N5O10P2 + 4-Phospho-L-aspartate in the cytosol. Aspartate kinase (EC 2.7.2.4), encoded by (lp_0571) or (lp_0979) or (lp_2535) or (lp_2308).
- L-Aspartate 4-semialdehyde + Phosphate + Nicotinamide adenine dinucleotide phosphate <-> 4-Phospho-L-aspartate + Nicotinamide adenine dinucleotide phosphate - reduced + H+ in the cytosol. Aspartate-semialdehyde dehydrogenase (EC 1.2.1.11), encoded by (lp_1346) or (lp_2570).
- H2O + N-Succinyl-LL-2,6-diaminoheptanedioate -> LL-2,6-Diaminoheptanedioate + Succinate in the cytosol. Succinyl-diaminopimelate desuccinylase (EC 3.5.1.18), encoded by (lp_2855) or (lp_1923) or (lp_1321) or (lp_0488).
- 1-Pyrroline-5-carboxylate + 2 H+ + Nicotinamide adenine dinucleotide - reduced -> Nicotinamide adenine dinucleotide + L-Proline in the cytosol. Pyrroline-5-carboxylate reductase(nadh) (EC 1.5.1.2, 1.5.99.8), encoded by lp_0561.
- L-Aspartate 4-semialdehyde + Nicotinamide adenine dinucleotide - reduced + H+ <-> L-Homoserine + Nicotinamide adenine dinucleotide in the cytosol. Homoserine dehydrogenase  NADH   irreversible (EC 1.1.1.3), encoded by (lp_0571) or (lp_2535).
- L-Homoserine + Succinyl-CoA -> Coenzyme A + O-Succinyl-L-homoserine in the cytosol. Homoserine O-succinyltransferase (EC 2.3.1.46), encoded by lp_2537.
- ATP C10H12N5O13P3 + L-Homoserine -> ADP C10H12N5O10P2 + H+ + O-Phospho-L-homoserine in the cytosol. Homoserine kinase (EC 2.7.1.39), encoded by lp_0572.
- O-Phospho-L-homoserine + H2O -> Phosphate + L-Threonine in the cytosol. Threonine synthase (EC 4.2.3.1), encoded by lp_2758.
- L-Threonine -> Acetaldehyde + Glycine in the cytosol. Threonine aldolase (EC 4.1.2.48, 4.1.2.5), encoded by lp_2375.
- L-Homoserine + Nicotinamide adenine dinucleotide phosphate <-> L-Aspartate 4-semialdehyde + H+ + Nicotinamide adenine dinucleotide phosphate - reduced in the cytosol. Homoserine dehydrogenase (NADPH) (EC 1.1.1.3), encoded by (lp_0571) or (lp_0979) or (lp_2535) or (lp_2308).

Genes: lp_0256, lp_2634, lp_3170, lp_0900, lp_1785, lp_0901, lp_2868, lp_2785, lp_2170, lp_0971, lp_0597, lp_0205, lp_1838, lp_3495, lp_3234, lp_3502, lp_1685, lp_0531, lp_1721, lp_1085, lp_0204, lp_0710, lp_0874, lp_1739, lp_1280, lp_2684, lp_0339, lp_2556, lp_1897, lp_1675, lp_1086, lp_2033, lp_2264, lp_0571, lp_2535, lp_2790, lp_0203, lp_0785, lp_2560, lp_2536, lp_0255, lp_1655, lp_2057, lp_1658, lp_1657, lp_1656, lp_2551, lp_2557, lp_2390, lp_1301, lp_2855, lp_1923, lp_1664, lp_2181, lp_1621, lp_0561, lp_2537, lp_0792, lp_0790, lp_0791, lp_1713, lp_1654, lp_1652, lp_0117, lp_1653, lp_2185, lp_2558, lp_2147, lp_2563, lp_0572, lp_0017, lp_0254, lp_0775, lp_0776, lp_1375, lp_0532, lp_0852, lp_3589, lp_3587, lp_0849, lp_2629, lp_1005, lp_2553, lp_0529, lp_3493, lp_2263, lp_3044, lp_2035, lp_0979, lp_2308, lp_1374, lp_0530, lp_3498, lp_3499, lp_3494, lp_1084, lp_1678, lp_2136, lp_2375, lp_0789, lp_2776, lp_0774, lp_1321, lp_0488, lp_1346, lp_2570, lp_2037, lp_0016, lp_2552, lp_2554, lp_2559, lp_0528, lp_2758